One subsystem of AGORA2 Blautia torques ERR1022291, a genome-scale metabolic model of Blautia torques ERR1022291, version 2.01: 14 reactions and 19 genes.

- alpha-D-Ribose 1-phosphate ⇌ alpha-D-Ribose 5-phosphate in the cytosol. Phosphopentomutase (EC 5.4.2.-, 5.4.2.2, 5.4.2.7), encoded by ERR1022291.contigs.RAST.CDS.1362.
- ATP + alpha-D-Ribose 5-phosphate ⇌ AMP + H+ + 5-Phospho-alpha-D-ribose 1-diphosphate in the cytosol. Phosphoribosylpyrophosphate Synthetase (EC 2.7.6.1), encoded by ERR1022291.contigs.RAST.CDS.510 or ERR1022291.contigs.RAST.CDS.2857.
- alpha-D-Ribose 5-phosphate ⇌ D-ribulose 5-phosphate(2-) in the cytosol. Ribose-5-Phosphate Isomerase (EC 5.3.1.6), encoded by ERR1022291.contigs.RAST.CDS.302.
- D-ribulose 5-phosphate(2-) ⇌ D-xylulose 5-phosphate(2-) in the cytosol. Ribulose 5-Phosphate 3-Epimerase (EC 5.1.3.1), encoded by ERR1022291.contigs.RAST.CDS.1406.
- alpha-D-Ribose 5-phosphate + D-xylulose 5-phosphate(2-) ⇌ Glyceraldehyde 3-phosphate + Sedoheptulose 7-phosphate in the cytosol. Transketolase (EC 2.2.1.1), encoded by (ERR1022291.contigs.RAST.CDS.102 or ERR1022291.contigs.RAST.CDS.3198) or (ERR1022291.contigs.RAST.CDS.103 or ERR1022291.contigs.RAST.CDS.3199).
- 2-deoxy-D-ribose 5-phosphate(2-) ⇌ Acetaldehyde + Glyceraldehyde 3-phosphate in the cytosol. 2-Deoxy-D-ribose-5-phosphate acetaldehyde-lyase (EC 4.1.2.4), encoded by ERR1022291.contigs.RAST.CDS.2756.
- Glyceraldehyde 3-phosphate + Sedoheptulose 7-phosphate ⇌ D-Erythrose 4-phosphate + D-Fructose 6-phosphate in the cytosol. Transaldolase (EC 2.2.1.2), encoded by ERR1022291.contigs.RAST.CDS.104.
- Sedoheptulose 1,7-bisphosphate ⇌ Dihydroxyacetone phosphate + D-Erythrose 4-phosphate in the cytosol. Sedoheptulose 1,7-bisphosphate D-glyceraldehyde-3-phosphate-lyase (EC 4.1.2.13), encoded by ERR1022291.contigs.RAST.CDS.483.
- D-Erythrose 4-phosphate + D-xylulose 5-phosphate(2-) ⇌ D-Fructose 6-phosphate + Glyceraldehyde 3-phosphate in the cytosol. Transketolase (EC 2.2.1.1), encoded by (ERR1022291.contigs.RAST.CDS.3198 or ERR1022291.contigs.RAST.CDS.102) or (ERR1022291.contigs.RAST.CDS.103 or ERR1022291.contigs.RAST.CDS.3199).
- ATP + Sedoheptulose 7-phosphate → ADP + H+ + Sedoheptulose 1,7-bisphosphate in the cytosol. ATPSedoheptulose 7-phosphate 1-phosphotransferase (EC 2.7.1.11), encoded by ERR1022291.contigs.RAST.CDS.1351 or ERR1022291.contigs.RAST.CDS.392 or ERR1022291.contigs.RAST.CDS.109.
- ATP + D-ribulose → ADP + H+ + D-ribulose 5-phosphate(2-) in the cytosol. D-Ribulokinase (EC 2.7.1.47), encoded by ERR1022291.contigs.RAST.CDS.774.
- ATP + L-Ribulose → ADP + H+ + L-Ribulose 5-phosphate in the cytosol. L-ribulokinase (L-ribulose) (EC 2.7.1.16), encoded by ERR1022291.contigs.RAST.CDS.774.
- ATP + D-xylulose → ADP + H+ + D-xylulose 5-phosphate(2-) in the cytosol. Xylulokinase (EC 2.7.1.17), encoded by ERR1022291.contigs.RAST.CDS.1304 or ERR1022291.contigs.RAST.CDS.1656 or ERR1022291.contigs.RAST.CDS.1858.
- 2-Deoxy-D-ribose 1-phosphate ⇌ 2-deoxy-D-ribose 5-phosphate(2-) in the cytosol. 2-Deoxy-D-Ribose 1-Phosphate 1, 5-Phosphomutase Ec:5.4.2.7, encoded by ERR1022291.contigs.RAST.CDS.1362.

Genes: ERR1022291.contigs.RAST.CDS.2756, ERR1022291.contigs.RAST.CDS.483, ERR1022291.contigs.RAST.CDS.1351, ERR1022291.contigs.RAST.CDS.392, ERR1022291.contigs.RAST.CDS.109, ERR1022291.contigs.RAST.CDS.1362, ERR1022291.contigs.RAST.CDS.510, ERR1022291.contigs.RAST.CDS.2857, ERR1022291.contigs.RAST.CDS.774, ERR1022291.contigs.RAST.CDS.1406, ERR1022291.contigs.RAST.CDS.302, ERR1022291.contigs.RAST.CDS.104, ERR1022291.contigs.RAST.CDS.102, ERR1022291.contigs.RAST.CDS.3198, ERR1022291.contigs.RAST.CDS.103, ERR1022291.contigs.RAST.CDS.3199, ERR1022291.contigs.RAST.CDS.1304, ERR1022291.contigs.RAST.CDS.1656, ERR1022291.contigs.RAST.CDS.1858

Subsystem: Pentose phosphate pathway